A KEGG organism pathway
Organism: Geobacillus sp. 12AMOR1 (Prokaryotes > Bacteria > Bacilli > Geobacillus)
The steps and any description are KEGG's general ones. This genome's genes are matched to them by orthology.

Reaction sequence 1
Step 1: Cob(II)yrinate a,c diamide => Adenosyl cobyrinate a,c diamide. 2 ATP + 2 Cob(II)yrinate a,c diamide + [Reduced NADPH---hemoprotein reductase] <=> 2 Triphosphate + 2 Adenosyl cobyrinate a,c diamide + [Oxidized NADPH---hemoprotein reductase] (R12184, EC 2.5.1.17). Catalysed by cob(I)alamin adenosyltransferase: yvqK (GARCT_02229); cob(I)alamin adenosyltransferase: btuR (GARCT_01809).
Step 2: Adenosyl cobyrinate a,c diamide => Adenosyl cobyrinate hexaamide. Adenosyl cobyrinate a,c diamide + 4 L-Glutamine + 4 ATP + 4 H2O <=> Adenosyl cobyrinate hexaamide + 4 L-Glutamate + 4 Orthophosphate + 4 ADP (R05225, EC 6.3.5.10). Catalysed by adenosylcobyric acid synthase: cobQ (GARCT_01813).
Step 3: Adenosyl cobyrinate hexaamide => Adenosyl cobinamide. ATP + Adenosyl cobyrinate hexaamide + (R)-1-Aminopropan-2-ol <=> ADP + Orthophosphate + Adenosyl cobinamide (R07302, EC 6.3.1.10). Catalysed by adenosylcobinamide-phosphate synthase: GARCT_02235.
Step 4: Adenosyl cobinamide => Adenosyl cobinamide phosphate. Adenosyl cobinamide + ATP <=> Adenosyl cobinamide phosphate + ADP (R05221, EC 2.7.1.156). Catalysed by adenosylcobinamide kinase / adenosylcobinamide-phosphate guanylyltransferase: GARCT_02230, cobP (GARCT_02233). Alternatively: Adenosyl cobinamide + GTP <=> Adenosyl cobinamide phosphate + GDP (R06558, EC 2.7.1.156). Catalysed by adenosylcobinamide kinase / adenosylcobinamide-phosphate guanylyltransferase: GARCT_02230, cobP.
* Alternative to steps 3-4: Adenosyl cobyrinate hexaamide => Adenosyl cobinamide phosphate. Adenosyl cobyrinate hexaamide + D-1-Aminopropan-2-ol O-phosphate + ATP <=> Adenosyl cobinamide phosphate + ADP + Orthophosphate (R06529, EC 6.3.1.10). Catalysed by adenosylcobinamide-phosphate synthase: GARCT_02235.
Step 5: Adenosyl cobinamide phosphate => Adenosine-GDP-cobinamide. Adenosyl cobinamide phosphate + GTP <=> Adenosine-GDP-cobinamide + Diphosphate (R05222, EC 2.7.7.62). Catalysed by adenosylcobinamide kinase / adenosylcobinamide-phosphate guanylyltransferase: GARCT_02230, cobP.
Step 6: New starting compound: Dimethylbenzimidazole => N1-(5-Phospho-alpha-D-ribosyl)-5,6-dimethylbenzimidazole. Nicotinate D-ribonucleotide + Dimethylbenzimidazole <=> Nicotinate + N1-(5-Phospho-alpha-D-ribosyl)-5,6-dimethylbenzimidazole + H+ (R04148, EC 2.4.2.21). Catalysed by nicotinate-nucleotide--dimethylbenzimidazole phosphoribosyltransferase: cobT (GARCT_01811).
Step 7: N1-(5-Phospho-alpha-D-ribosyl)-5,6-dimethylbenzimidazole => alpha-Ribazole. N1-(5-Phospho-alpha-D-ribosyl)-5,6-dimethylbenzimidazole + H2O <=> alpha-Ribazole + Orthophosphate (R04594, EC 3.1.3.73). Catalysed by alpha-ribazole phosphatase: cobC (GARCT_02231).
Step 8: Adenosine-GDP-cobinamide + alpha-Ribazole => Cobamide coenzyme. Cobamide coenzyme + GMP <=> Adenosine-GDP-cobinamide + alpha-Ribazole (R05223, EC 2.7.8.26). Catalysed by adenosylcobinamide-GDP ribazoletransferase: cobS (GARCT_02232).

Reaction sequence 2
Step 1: L-Glutamyl-tRNA(Glu) => (S)-4-Amino-5-oxopentanoate. L-Glutamyl-tRNA(Glu) + NADPH + H+ <=> (S)-4-Amino-5-oxopentanoate + tRNA(Glu) + NADP+ (R04109, EC 1.2.1.70). Catalysed by glutamyl-tRNA reductase: hemA (GARCT_02690).
Step 2: (S)-4-Amino-5-oxopentanoate => 5-Aminolevulinate. 5-Aminolevulinate <=> (S)-4-Amino-5-oxopentanoate (R02272, EC 5.4.3.8). Catalysed by glutamate-1-semialdehyde 2,1-aminomutase: hemL1 (GARCT_00517), hemL (GARCT_02685).
Step 3: 5-Aminolevulinate => Porphobilinogen. 2 5-Aminolevulinate <=> Porphobilinogen + 2 H2O (R00036, EC 4.2.1.24). Catalysed by porphobilinogen synthase: hemB (GARCT_02686).
Step 4: Porphobilinogen => Hydroxymethylbilane. 4 Porphobilinogen + H2O <=> Hydroxymethylbilane + 4 Ammonia (R00084, EC 2.5.1.61). Catalysed by hydroxymethylbilane synthase: hemC (GARCT_02688).
Step 5: Hydroxymethylbilane => Uroporphyrinogen III. Hydroxymethylbilane <=> Uroporphyrinogen III + H2O (R03165, EC 4.2.1.75). Catalysed by uroporphyrinogen-III synthase: GARCT_01852, hemD (GARCT_02687).
Step 6: Uroporphyrinogen III => Coproporphyrinogen III. Uroporphyrinogen III <=> Coproporphyrinogen III + 4 CO2 (R03197, EC 4.1.1.37). Catalysed by uroporphyrinogen decarboxylase: hemE (GARCT_00639).
Step 7: Coproporphyrinogen III => Coproporphyrin III. Coproporphyrinogen III + 3 Oxygen <=> Coproporphyrin III + 3 Hydrogen peroxide (R04178, EC 1.3.3.15). Catalysed by protoporphyrinogen/coproporphyrinogen III oxidase: hemY (GARCT_00641).
Step 8: Coproporphyrin III => Fe-coproporphyrin III. Fe-coproporphyrin III + 2 H+ <=> Coproporphyrin III + Fe2+ (R11329, EC 4.99.1.9). Catalysed by protoporphyrin/coproporphyrin ferrochelatase: hemH1 (GARCT_00640).
Step 9: Fe-coproporphyrin III => Heme. Fe-coproporphyrin III + 2 Hydrogen peroxide <=> Heme + 2 CO2 + 4 H2O (R11522, EC 1.3.98.5). Catalysed by hydrogen peroxide-dependent heme synthase: GARCT_03400.

Reaction sequence 3
Step 1: L-Glutamyl-tRNA(Glu) => (S)-4-Amino-5-oxopentanoate. Reaction R04109 (hemA), as in step 1 of reaction sequence 2.
Step 2: (S)-4-Amino-5-oxopentanoate => 5-Aminolevulinate. Reaction R02272 (hemL1, hemL), as in step 2 of reaction sequence 2.
Step 3: 5-Aminolevulinate => Porphobilinogen. Reaction R00036 (hemB), as in step 3 of reaction sequence 2.
Step 4: Porphobilinogen => Hydroxymethylbilane. Reaction R00084 (hemC), as in step 4 of reaction sequence 2.
Step 5: Hydroxymethylbilane => Uroporphyrinogen III. Reaction R03165 (GARCT_01852, hemD), as in step 5 of reaction sequence 2.
Step 6: Uroporphyrinogen III => Precorrin 2. 2 S-Adenosyl-L-methionine + Uroporphyrinogen III <=> 2 S-Adenosyl-L-homocysteine + Precorrin 2 (R03194, EC 2.1.1.107). Catalysed by uroporphyrin-III C-methyltransferase: sumT_1 (GARCT_00450), sumT_2 (GARCT_01810).
Step 7: Precorrin 2 => Sirohydrochlorin. Precorrin 2 + NAD+ <=> Sirohydrochlorin + NADH + H+ (R03947, EC 1.3.1.76). Catalysed by precorrin-2 dehydrogenase: sirC (GARCT_00444).
Step 8: Sirohydrochlorin => Siroheme. Siroheme + 2 H+ <=> Fe2+ + Sirohydrochlorin (R02864, EC 4.99.1.4). Catalysed by sirohydrochlorin ferrochelatase: sirB (GARCT_00449).

Reaction sequence 4
Step 1: Uroporphyrinogen III => Precorrin 2. Reaction R03194 (sumT_1, sumT_2), as in step 6 of reaction sequence 3.
Step 2: Precorrin 2 => Sirohydrochlorin. Reaction R03947 (sirC), as in step 7 of reaction sequence 3.
Step 3: Sirohydrochlorin => Cobalt-sirohydrochlorin. Sirohydrochlorin + Cobalt ion <=> Cobalt-sirohydrochlorin + 2 H+ (R05807, EC 4.99.1.3). Catalysed by sirohydrochlorin cobaltochelatase: cbiX (GARCT_01822).
Step 4: Cobalt-sirohydrochlorin => Cobalt-factor III. Cobalt-sirohydrochlorin + S-Adenosyl-L-methionine <=> Cobalt-factor III + S-Adenosyl-L-homocysteine (R05808, EC 2.1.1.151). Catalysed by precorrin-2/cobalt-factor-2 C20-methyltransferase: cbiL (GARCT_01817).
Step 5: Cobalt-factor III => Cobalt-precorrin 4. S-Adenosyl-L-methionine + Cobalt-factor III + Reduced acceptor <=> S-Adenosyl-L-homocysteine + Cobalt-precorrin 4 + Acceptor (R11580, EC 2.1.1.272). Catalysed by cobalt-factor III methyltransferase: cbiH (GARCT_01823).
Step 6: Cobalt-precorrin 4 => Cobalt-precorrin 5A. Cobalt-precorrin 4 + S-Adenosyl-L-methionine <=> Cobalt-precorrin 5A + S-Adenosyl-L-homocysteine (R05810, EC 2.1.1.271). Catalysed by precorrin-4/cobalt-precorrin-4 C11-methyltransferase: cbiF (GARCT_01816).
Step 7: Cobalt-precorrin 5A => Cobalt-precorrin 5B. Cobalt-precorrin 5A + H2O <=> Cobalt-precorrin 5B + Acetaldehyde (R07772, EC 3.7.1.12). Catalysed by cobalt-precorrin 5A hydrolase: GARCT_01815.
Step 8: Cobalt-precorrin 5B => Cobalt-precorrin 6. Cobalt-precorrin 5B + S-Adenosyl-L-methionine <=> Cobalt-precorrin 6 + S-Adenosyl-L-homocysteine (R07773, EC 2.1.1.195). Catalysed by cobalt-precorrin-5B (C1)-methyltransferase: GARCT_01819.
Step 9: Cobalt-precorrin 6 => Cobalt-dihydro-precorrin 6. Cobalt-precorrin 6 + NADH + H+ <=> Cobalt-dihydro-precorrin 6 + NAD+ (R05812, EC 1.3.1.106). Catalysed by precorrin-6A/cobalt-precorrin-6A reductase: cobK (GARCT_01821).
Step 10: Cobalt-dihydro-precorrin 6 => Cobalt-precorrin 7. Cobalt-dihydro-precorrin 6 + S-Adenosyl-L-methionine <=> Cobalt-precorrin 7 + S-Adenosyl-L-homocysteine + CO2 (R07774, EC 2.1.1.196). Catalysed by precorrin-6B C5,15-methyltransferase / cobalt-precorrin-6B C5,C15-methyltransferase: cobL (GARCT_01818).
Step 11: Cobalt-precorrin 7 => Cobalt-precorrin 8. Cobalt-precorrin 7 + S-Adenosyl-L-methionine <=> Cobalt-precorrin 8 + S-Adenosyl-L-homocysteine (R07775, EC 2.1.1.289). Catalysed by precorrin-6B C5,15-methyltransferase / cobalt-precorrin-6B C5,C15-methyltransferase: cobL.
Step 12: Cobalt-precorrin 8 <=> Cobyrinate (R05814, EC 5.4.99.60). Catalysed by precorrin-8X/cobalt-precorrin-8 methylmutase: cobH (GARCT_01820).
Step 13: Cobyrinate => Cob(II)yrinate a,c diamide. Cobyrinate + 2 L-Glutamine + 2 ATP + 2 H2O <=> Cob(II)yrinate a,c diamide + 2 L-Glutamate + 2 ADP + 2 Orthophosphate (R05815, EC 6.3.5.11). Catalysed by cobyrinic acid a,c-diamide synthase: cobB_3 (GARCT_01814).

Reaction sequence 5 (genes listed for only part of it)
Step 1: L-Glutamate => L-Glutamyl-tRNA(Glu). Reaction R05578. No gene is listed for this step.
Step 2: L-Glutamyl-tRNA(Glu) => (S)-4-Amino-5-oxopentanoate. Reaction R04109 (hemA), as in step 1 of reaction sequence 2.
Step 3: (S)-4-Amino-5-oxopentanoate => 5-Aminolevulinate. Reaction R02272 (hemL1, hemL), as in step 2 of reaction sequence 2.
Step 4: 5-Aminolevulinate => Porphobilinogen. Reaction R00036 (hemB), as in step 3 of reaction sequence 2.
Step 5: Porphobilinogen => Hydroxymethylbilane. Reaction R00084 (hemC), as in step 4 of reaction sequence 2.
Step 6: Hydroxymethylbilane => Uroporphyrinogen III. Reaction R03165 (GARCT_01852, hemD), as in step 5 of reaction sequence 2.
Step 7: Uroporphyrinogen III => Coproporphyrinogen III. Reaction R03197 (hemE), as in step 6 of reaction sequence 2.
Step 8: Coproporphyrinogen III => Protoporphyrinogen IX. Coproporphyrinogen III + 2 S-Adenosyl-L-methionine <=> Protoporphyrinogen IX + 2 CO2 + 2 L-Methionine + 2 5'-Deoxyadenosine (R06895, EC 1.3.98.3). Catalysed by oxygen-independent coproporphyrinogen III oxidase: hemZ (GARCT_00616), hemN_2 (GARCT_02489).
Step 9: Protoporphyrinogen IX => Protoporphyrin. Protoporphyrinogen IX + 3 Oxygen <=> Protoporphyrin + 3 Hydrogen peroxide (R03222, EC 1.3.3.4). Catalysed by protoporphyrinogen/coproporphyrinogen III oxidase: hemY.
Step 10: Protoporphyrin => Heme. Protoporphyrin + Fe2+ <=> Heme + 2 H+ (R00310, EC 4.98.1.1). Catalysed by protoporphyrin/coproporphyrin ferrochelatase: hemH1.

Reaction sequence 6 (genes listed for only part of it)
Step 1: Uroporphyrinogen III => Precorrin 2. Reaction R03194 (sumT_1, sumT_2), as in step 6 of reaction sequence 3.
Step 2: Precorrin 2 => Precorrin 3A. S-Adenosyl-L-methionine + Precorrin 2 <=> S-Adenosyl-L-homocysteine + Precorrin 3A + H+ (R03948, EC 2.1.1.130). Catalysed by precorrin-2/cobalt-factor-2 C20-methyltransferase: cbiL.
Step 3: Precorrin 3A => Precorrin 3B. Reaction R05217. No gene is listed for this step.
Step 4: Precorrin 3B => Precorrin 4. Reaction R05180. No gene is listed for this step.
Step 5: Precorrin 4 => Precorrin 5. S-Adenosyl-L-methionine + Precorrin 4 <=> S-Adenosyl-L-homocysteine + Precorrin 5 (R05181, EC 2.1.1.133). Catalysed by precorrin-4/cobalt-precorrin-4 C11-methyltransferase: cbiF.
Step 6: Precorrin 5 => Precorrin 6X. Reaction R05219. No gene is listed for this step.
Step 7: Precorrin 6X => Precorrin 6Y. Precorrin 6Y + NADP+ <=> Precorrin 6X + NADPH + H+ (R05150, EC 1.3.1.54). Catalysed by precorrin-6A/cobalt-precorrin-6A reductase: cobK.
Step 8: Precorrin 6Y => Precorrin 8X. 2 S-Adenosyl-L-methionine + Precorrin 6Y <=> 2 S-Adenosyl-L-homocysteine + Precorrin 8X + CO2 (R05149, EC 2.1.1.132). Catalysed by precorrin-6B C5,15-methyltransferase / cobalt-precorrin-6B C5,C15-methyltransferase: cobL.
Step 9: Precorrin 8X <=> Hydrogenobyrinate (R05177, EC 5.4.99.61). Catalysed by precorrin-8X/cobalt-precorrin-8 methylmutase: cobH.
Step 10: Hydrogenobyrinate => Hydrogenobyrinate a,c diamide. Hydrogenobyrinate + 2 L-Glutamine + 2 ATP + 2 H2O <=> Hydrogenobyrinate a,c diamide + 2 Orthophosphate + 2 L-Glutamate + 2 ADP (R05224, EC 6.3.5.9). Catalysed by cobyrinic acid a,c-diamide synthase: cobB_3.
Step 11: Hydrogenobyrinate a,c diamide => Cob(II)yrinate a,c diamide. Reaction R05227. No gene is listed for this step.

Further reactions
* Fe-coproporphyrin III => Heme. Fe-coproporphyrin III + 2 S-Adenosyl-L-methionine <=> Heme + 2 CO2 + 2 5'-Deoxyadenosine + 2 L-Methionine (R12002, EC 1.3.98.6). Catalysed by AdoMet-dependent heme synthase: albA_2 (GARCT_00740).
* Cob(I)yrinate a,c diamide => Adenosyl cobyrinate a,c diamide. Cob(I)yrinate a,c diamide + ATP <=> Adenosyl cobyrinate a,c diamide + Triphosphate (R05220, EC 2.5.1.17). Catalysed by cob(I)alamin adenosyltransferase: yvqK; cob(I)alamin adenosyltransferase: btuR.
* Uroporphyrinogen I => Coproporphyrinogen I. Uroporphyrinogen I <=> Coproporphyrinogen I + 4 CO2 (R04972, EC 4.1.1.37). Catalysed by uroporphyrinogen decarboxylase: hemE.
* Heme => Heme O. Heme + H2O + trans,trans-Farnesyl diphosphate <=> Heme O + Diphosphate (R07411, EC 2.5.1.141). Catalysed by heme o synthase: ctaB2 (GARCT_01101).
* Heme O => Heme A. Heme O + H2O + 2 Acceptor <=> Heme A + 2 Reduced acceptor (R07412, EC 1.17.99.9). Catalysed by heme a synthase: ctaA (GARCT_01100).
* Cob(I)alamin => Cobamide coenzyme. ATP + Cob(I)alamin <=> Triphosphate + Cobamide coenzyme (R01492, EC 2.5.1.17). Catalysed by cob(I)alamin adenosyltransferase: yvqK; cob(I)alamin adenosyltransferase: btuR.
* L-Threonine O-3-phosphate => D-1-Aminopropan-2-ol O-phosphate. L-Threonine O-3-phosphate <=> D-1-Aminopropan-2-ol O-phosphate + CO2 (R06530, EC 4.1.1.81). Catalysed by threonine-phosphate decarboxylase: cobD (GARCT_02234).
* Cobinamide => Adenosyl cobinamide. ATP + Cobinamide <=> Triphosphate + Adenosyl cobinamide (R07268, EC 2.5.1.17). Catalysed by cob(I)alamin adenosyltransferase: yvqK; cob(I)alamin adenosyltransferase: btuR.

Name of this pathway: Porphyrin metabolism - Geobacillus sp. 12AMOR1
KEGG pathway gea00860
Class: Metabolism > Metabolism of cofactors and vitamins

Modules complete in this genome
* Cobalamin biosynthesis, cobyrinate a,c-diamide => cobalamin (M00122)
* Siroheme biosynthesis, glutamyl-tRNA => siroheme (M00846)
* Heme biosynthesis, bacteria, glutamyl-tRNA => coproporphyrin III => heme (M00926)
